Glycine, serine and threonine metabolism - Pantoea sp. PSNIH2
KEGG pathway panp00260
Organism: Pantoea sp. PSNIH2 (Prokaryotes > Bacteria > Enterobacteria > Pantoea)
The steps and any description are KEGG's general ones. This genome's genes are matched to them by orthology.
Class: Metabolism > Amino acid metabolism

Serine is derived from 3-phospho-D-glycerate, an intermediate of glycolysis, and glycine is derived from serine. Threonine is an essential amino acid, which animals cannot synthesize. In bacteria and plants, threonine is derived from aspartate.

Threonine biosynthesis, aspartate => homoserine => threonine (module M00018, complete in this genome):
(1) L-Aspartate => 4-Phospho-L-aspartate. ATP + L-Aspartate <=> ADP + 4-Phospho-L-aspartate (R00480, EC 2.7.2.4). Catalysed by aspartate kinase: PSNIH2_19580; bifunctional aspartokinase / homoserine dehydrogenase 1: thrA (PSNIH2_14755); bifunctional aspartokinase / homoserine dehydrogenase 2: metL (PSNIH2_16825).
(2) 4-Phospho-L-aspartate => L-Aspartate 4-semialdehyde. L-Aspartate 4-semialdehyde + Orthophosphate + NADP+ <=> 4-Phospho-L-aspartate + NADPH + H+ (R02291, EC 1.2.1.11). Catalysed by aspartate-semialdehyde dehydrogenase: PSNIH2_18735.
(3) L-Aspartate 4-semialdehyde <=> L-Homoserine. L-Homoserine + NAD+ <=> L-Aspartate 4-semialdehyde + NADH + H+ (R01773, EC 1.1.1.3). Catalysed by bifunctional aspartokinase / homoserine dehydrogenase 1: thrA; bifunctional aspartokinase / homoserine dehydrogenase 2: metL. Alternatively: L-Homoserine + NADP+ <=> L-Aspartate 4-semialdehyde + NADPH + H+ (R01775, EC 1.1.1.3). Catalysed by bifunctional aspartokinase / homoserine dehydrogenase 1: thrA; bifunctional aspartokinase / homoserine dehydrogenase 2: metL.
(4) L-Homoserine => O-Phospho-L-homoserine. ATP + L-Homoserine <=> ADP + O-Phospho-L-homoserine (R01771, EC 2.7.1.39). Catalysed by homoserine kinase: PSNIH2_14750.
(5) O-Phospho-L-homoserine => L-Threonine. O-Phospho-L-homoserine + H2O <=> L-Threonine + Orthophosphate (R01466, EC 4.2.3.1). Catalysed by threonine synthase: PSNIH2_14745.

Serine biosynthesis, glycerate-3P => serine (module M00020, complete in this genome):
(1) 3-Phospho-D-glycerate <=> 3-Phosphonooxypyruvate. 3-Phospho-D-glycerate + NAD+ <=> 3-Phosphonooxypyruvate + NADH + H+ (R01513, EC 1.1.1.95). Catalysed by D-3-phosphoglycerate dehydrogenase / 2-oxoglutarate reductase: PSNIH2_01865.
(2) 3-Phosphonooxypyruvate <=> O-Phospho-L-serine. O-Phospho-L-serine + 2-Oxoglutarate <=> 3-Phosphonooxypyruvate + L-Glutamate (R04173, EC 2.6.1.52). Catalysed by phosphoserine aminotransferase: PSNIH2_11040.
(3) O-Phospho-L-serine => L-Serine. O-Phospho-L-serine + H2O <=> L-Serine + Orthophosphate (R00582, EC 3.1.3.3). Catalysed by phosphoserine phosphatase: serB (PSNIH2_14835).

Betaine biosynthesis, choline => betaine (module M00555, complete in this genome):
(1) Choline => Betaine aldehyde. Choline + Acceptor <=> Betaine aldehyde + Reduced acceptor (R01025, EC 1.1.99.1). Catalysed by choline dehydrogenase: PSNIH2_08600.
(2) Betaine aldehyde => Betaine. Betaine aldehyde + NAD+ + H2O <=> Betaine + NADH + 2 H+ (R02565, EC 1.2.1.8). Catalysed by betaine-aldehyde dehydrogenase: PSNIH2_08605. Alternatively: Betaine aldehyde + NADP+ + H2O <=> Betaine + NADPH + 2 H+ (R02566, EC 1.2.1.8). Catalysed by betaine-aldehyde dehydrogenase: PSNIH2_08605.

Glycine cleavage system (module M00621, complete in this genome):
(1) Glycine + Lipoylprotein <=> [Protein]-S8-aminomethyldihydrolipoyllysine + CO2 (R03425, EC 1.4.4.2). Catalysed by glycine cleavage system P protein (glycine dehydrogenase): PSNIH2_01910.
(2) [Protein]-S8-aminomethyldihydrolipoyllysine + Tetrahydrofolate <=> Dihydrolipoylprotein + 5,10-Methylenetetrahydrofolate + Ammonia (R04125, EC 2.1.2.10). Catalysed by glycine cleavage system T protein (aminomethyltransferase): gcvT (PSNIH2_01900).
(3) Dihydrolipoylprotein => Lipoylprotein. Dihydrolipoylprotein + NAD+ <=> Lipoylprotein + NADH + H+ (R03815, EC 1.8.1.4). Catalysed by dihydrolipoyl dehydrogenase: PSNIH2_14305.
(4) From the substrate of step 2: Glycine + Tetrahydrofolate => Ammonia + 5,10-Methylenetetrahydrofolate. Glycine + Tetrahydrofolate + NAD+ <=> 5,10-Methylenetetrahydrofolate + Ammonia + CO2 + NADH + H+ (R01221, EC 1.4.1.27). Catalysed by glycine cleavage system P protein (glycine dehydrogenase): PSNIH2_01910; dihydrolipoyl dehydrogenase: PSNIH2_14305; glycine cleavage system T protein (aminomethyltransferase): gcvT; glycine cleavage system H protein: PSNIH2_01905.

Further reactions:
* L-Aspartate 4-semialdehyde => L-2,4-Diaminobutanoate. L-Glutamate + L-Aspartate 4-semialdehyde <=> 2-Oxoglutarate + L-2,4-Diaminobutanoate (R06977, EC 2.6.1.76). Catalysed by diaminobutyrate-2-oxoglutarate transaminase: PSNIH2_00030.
* Glycine <=> L-Serine. 5,10-Methylenetetrahydrofolate + Glycine + H2O <=> Tetrahydrofolate + L-Serine (R00945, EC 2.1.2.1). Catalysed by glycine hydroxymethyltransferase: PSNIH2_03115.
* L-Serine => Pyruvate. L-Serine <=> Pyruvate + Ammonia (R00220, EC 4.3.1.17, 4.3.1.19). Catalysed by L-serine dehydratase: PSNIH2_07145; threonine dehydratase: PSNIH2_16670.
* L-2,4-Diaminobutanoate => 1,3-Diaminopropane. L-2,4-Diaminobutanoate <=> 1,3-Diaminopropane + CO2 (R07650, EC 4.1.1.86). Catalysed by L-2,4-diaminobutyrate decarboxylase: PSNIH2_00035.
* L-Threonine <=> Glycine. L-Threonine <=> Glycine + Acetaldehyde (R00751, EC 4.1.2.48). Catalysed by threonine aldolase: PSNIH2_11160.
* Glycine <=> L-2-Amino-3-oxobutanoic acid. Acetyl-CoA + Glycine <=> CoA + L-2-Amino-3-oxobutanoic acid (R00371, EC 2.3.1.29). Catalysed by glycine C-acetyltransferase: PSNIH2_17015.
* Glycine <=> L-Allothreonine. L-Allothreonine <=> Glycine + Acetaldehyde (R06171, EC 4.1.2.48). Catalysed by threonine aldolase: PSNIH2_11160.
* L-Allothreonine => L-2-Amino-3-oxobutanoic acid. L-Allothreonine + NADP+ <=> L-2-Amino-3-oxobutanoic acid + NADPH + H+ (R10851, EC 1.1.1.381). Catalysed by 3-hydroxy acid dehydrogenase / malonic semialdehyde reductase: PSNIH2_08405.
* L-Threonine => 2-Oxobutanoate. L-Threonine <=> 2-Oxobutanoate + Ammonia (R00996, EC 4.3.1.19). Catalysed by threonine dehydratase: PSNIH2_16670.
* L-Threonine => L-2-Amino-3-oxobutanoic acid. L-Threonine + NAD+ <=> L-2-Amino-3-oxobutanoic acid + NADH + H+ (R01465, EC 1.1.1.103). Catalysed by threonine 3-dehydrogenase: tdh (PSNIH2_17010).
* L-Serine <=> D-Serine (R00589, EC 5.1.1.10). Catalysed by amino-acid racemase: PSNIH2_03105.
* D-Serine <=> Pyruvate. D-Serine <=> Pyruvate + Ammonia (R00221, EC 4.3.1.18). Catalysed by D-serine dehydratase: PSNIH2_12370.
* L-Serine => Phosphatidylserine. CDP-diacylglycerol + L-Serine <=> CMP + Phosphatidylserine (R01800, EC 2.7.8.8). Catalysed by CDP-diacylglycerol---serine O-phosphatidyltransferase: pssA (PSNIH2_02715).
* L-Serine => L-Tryptophan. L-Serine + Indoleglycerol phosphate <=> L-Tryptophan + D-Glyceraldehyde 3-phosphate + H2O (R02722, EC 4.2.1.20). Catalysed by tryptophan synthase alpha chain: PSNIH2_07510; tryptophan synthase beta chain: PSNIH2_07515.
* D-Glycerate <=> Hydroxypyruvate. D-Glycerate + NAD+ <=> Hydroxypyruvate + NADH + H+ (R01388, EC 1.1.1.81). Catalysed by glyoxylate/hydroxypyruvate/2-ketogluconate reductase: PSNIH2_17660; glyoxylate/hydroxypyruvate reductase: ghrA (PSNIH2_09485).
* D-Glycerate <=> Hydroxypyruvate. D-Glycerate + NADP+ <=> Hydroxypyruvate + NADPH + H+ (R01392, EC 1.1.1.79, 1.1.1.81). Catalysed by glyoxylate/hydroxypyruvate/2-ketogluconate reductase: PSNIH2_17660; glyoxylate/hydroxypyruvate reductase: ghrA.
* D-Glycerate => 2-Phospho-D-glycerate. D-Glycerate + ATP <=> 2-Phospho-D-glycerate + ADP (R08572, EC 2.7.1.165). Catalysed by glycerate 2-kinase: PSNIH2_02340.
* 2-Phospho-D-glycerate <=> 3-Phospho-D-glycerate (R01518, EC 5.4.2.11). Catalysed by 2,3-bisphosphoglycerate-dependent phosphoglycerate mutase: gpmA (PSNIH2_11865); 2,3-bisphosphoglycerate-dependent phosphoglycerate mutase: PSNIH2_14780.

Modules complete in this genome:
* Serine biosynthesis, glycerate-3P => serine (M00020)
* Threonine biosynthesis, aspartate => homoserine => threonine (M00018)
* Betaine biosynthesis, choline => betaine (M00555)
* Glycine cleavage system (M00621)
